AGORA2 Klebsiella pneumoniae 342: Methionine and cysteine metabolism
Organism: Klebsiella pneumoniae 342
38 reactions and 62 genes.
Reactions are grouped by the subsystem they have in other AGORA2 strains.

1. 2-Hydroxy-3-keto-5-methylthiopentenyl-1-phosphate isomerase (HKMPPI), EC 5.3.2.5
   2-Hydroxy-3-keto-5-methylthiopentenyl-1-phosphate => 2,3-diketo-5-methylthio-1-phosphopentane  (cytoplasm)
   Genes: KPK_RS18640
   MetaNetX MNXR20759

2. Acireductone Synthase (Homo Sapiens) (DKMPPD3)
   2,3-diketo-5-methylthio-1-phosphopentane + H2O => 1,2-Dihydroxy-5-(Methylthio)Pent-1-En-3-One + H+ + phosphate  (cytoplasm)
   Genes: KPK_RS18640
   MetaNetX MNXR71471

3. Acireductone Dixoygenase 1 (Homo Sapiens) (DKMPPD2)
   1,2-Dihydroxy-5-(Methylthio)Pent-1-En-3-One + O2 => 2-keto-4-methylthiobutyrate + Formate + H+  (cytoplasm)
   Genes: KPK_RS18645
   MetaNetX MNXR81721

4. 2-keto-4-methylthiobutyrate transamination (UNK3), EC 2.6.1.5, 2.6.1.57
   2-keto-4-methylthiobutyrate + L-glutamate => 2-Oxoglutarate + L-methionine  (cytoplasm)
   Genes: KPK_RS18635
   KEGG R07396; MetaNetX MNXR95923

5. Cysteine Transaminase (CYSTA), EC 2.6.1.1, 2.6.1.3
   2-Oxoglutarate + L-cysteine <=> L-glutamate + 3-mercaptopyruvate  (cytoplasm)
   Genes: WP_012543244.1
   KEGG R00896; MetaNetX MNXR96990

6. 3-Mercaptopyruvate:Cyanide Sulfurtransferase (HMR_6515), EC 2.8.1.2
   3-mercaptopyruvate + Sulfite => Pyruvate + thiosulfate(2-)  (cytoplasm)
   Genes: KPK_RS17875 or WP_012542400.1
   Rhea 21743; KEGG R03105

7. D-cysteine desulfhydrase (DCYSDS)
   D-Cysteine + H2O <=> Hydrogen sulfide + Ammonium + Pyruvate  (cytoplasm)

8. cysteine synthase (CYSS), EC 2.5.1.47
   O-Acetyl-L-serine + Hydrogen sulfide => Acetate + L-cysteine + H+  (cytoplasm)
   Genes: 507522.6.1535_7.peg or 507522.6.1543_5.peg or 507522.6.1895_5.peg or 507522.6.4230_7.peg or 507522.6.919_8.peg
   MetaNetX MNXR30965

9. cysteine synthase (Thiosulfate) (CYSS3r), EC 2.5.1.47
   O-Acetyl-L-serine + Reduced thioredoxin + thiosulfate(2-) <=> Acetate + L-cysteine + H+ + Sulfite + Oxidized thioredoxin  (cytoplasm)
   Genes: KPK_RS06665 or KPK_RS08445 or WP_041165427.1 or WP_012542682.1
   MetaNetX MNXR82091

10. Cysteine Desulfhydrase (CYSDS), EC 4.4.1.1
   L-cysteine + H2O => Hydrogen sulfide + Ammonium + Pyruvate  (cytoplasm)
   Genes: KPK_RS03435 or WP_008806499.1 or KPK_RS03365 or WP_012540555.1
   MetaNetX MNXR82085

11. 3-sulfolactate bisulfite-lyase (SLBSL)
   3-Sulfolactate <=> H+ + Pyruvate + Sulfite  (cytoplasm)
   Genes: WP_012541518.1 or KPK_RS11270

12. Cysteine racemase (CYSR)
   L-cysteine <=> D-Cysteine  (cytoplasm)

13. O-Acetyl-L-homoserine succinate-lyase (adding cysteine) (METB1), EC 2.5.1.48
   O-Acetyl-L-homoserine + L-cysteine => Acetate + L-cystathionine + H+  (cytoplasm)
   Genes: 507522.6.5295.peg
   MetaNetX MNXR79604

14. Cystathionine G-Lyase (CYSTGL), EC 4.4.1.1
   L-cystathionine + H2O => 2-Oxobutanoate + L-cysteine + Ammonium  (cytoplasm)
   Genes: KPK_RS03435
   Rhea 14008; KEGG R01001; MetaNetX MNXR97012

15. O-succinylhomoserine lyase (elimination), reversible (SHSL4r), EC 4.2.99.9
   H2O + O-Succinyl-L-homoserine <=> 2-Oxobutanoate + H+ + Ammonium + Succinate  (cytoplasm)
   Genes: WP_008807867.1 or KPK_RS25860
   MetaNetX MNXR84197

16. O-succinylhomoserine lyase reversible (SHSL1r), EC 4.2.99.9
   L-cysteine + O-Succinyl-L-homoserine <=> L-cystathionine + H+ + Succinate  (cytoplasm)
   Genes: KPK_RS25860 or WP_008807867.1
   MetaNetX MNXR15065

17. cystathionine b-lyase (CYSTL), EC 4.4.1.8
   L-cystathionine + H2O => L-homocysteine + Ammonium + Pyruvate  (cytoplasm)
   Genes: 507522.6.903_18.peg
   MetaNetX MNXR93712

18. Adenosylhomocysteinase (AHC), EC 3.3.1.1
   S-Adenosyl-L-homocysteine + H2O <=> Adenosine + L-homocysteine  (cytoplasm)
   Genes: WP_012541120.1 or KPK_RS08300 or WP_012542485.1 or KPK_RS20720 or WP_008805335.1 or KPK_RS15885
   MetaNetX MNXR578

19. Cystathionine Beta-Synthase (CYSTS), EC 4.2.1.22
   L-homocysteine + L-serine => L-cystathionine + H2O  (cytoplasm)
   Genes: 507522.6.1535_7.peg or 507522.6.1543_5.peg or 507522.6.1895_5.peg or 507522.6.4230_7.peg or 507522.6.919_8.peg
   Rhea 10115; KEGG R01290; MetaNetX MNXR97019

20. homocysteine S-methyltransferase (HCYSMT), EC 2.1.1.10
   S-Adenosyl-L-methionine + L-homocysteine => S-Adenosyl-L-homocysteine + H+ + L-methionine  (cytoplasm)
   Genes: 507522.6.4330.peg
   MetaNetX MNXR2929

21. Methyltransferase (5MTHCYST), EC 2.1.1.-
   5 Methyltetrahydropteroyltri L glutamate + S-Adenosyl-L-homocysteine + H+ <=> S-Adenosyl-L-methionine + Tetrahydropteroyltri L glutamate  (cytoplasm)
   Genes: KPK_RS10385 or WP_012543230.1 or WP_008804453.1 or KPK_RS25415
   MetaNetX MNXR29256

22. S-adenosyl-L-methionine:(S)-coclaurine-N-methyltransferase (AMETCMT)
   S-Adenosyl-L-methionine + (S)-Coclaurine <=> S-Adenosyl-L-homocysteine + H+ + (S)-N-Methylcoclaurine  (cytoplasm)
   Genes: WP_012541762.1 or KPK_RS13045

23. S-adenosylhomocysteine nucleosidase reversible (AHCYSNS_r), EC 3.2.2.9
   S-Adenosyl-L-homocysteine + H2O <=> Adenine + S-Ribosyl-L-homocysteine  (cytoplasm)
   Genes: KPK_RS21625 and KPK_RS21625
   MetaNetX MNXR579

24. S-ribosylhomocysteine cleavage enzyme (RHCCE), EC 4.4.1.21
   S-Ribosyl-L-homocysteine => 4,5-dihydroxy-2,3-pentanedione + L-homocysteine  (cytoplasm)
   Genes: KPK_RS05375 or WP_002914351.1
   MetaNetX MNXR4623

25. Homocysteine Methyltransferase (HCYSMT2), EC 2.1.1.10
   L-homocysteine + S-Methyl-L-methionine => H+ + 2 L-methionine  (cytoplasm)
   Genes: KPK_RS20760 or WP_008805330.1
   MetaNetX MNXR2930

26. Methionine Adenosyltransferase (METAT), EC 2.5.1.6
   ATP + H2O + L-methionine => S-Adenosyl-L-methionine + phosphate + Diphosphate  (cytoplasm)
   Genes: KPK_RS03565
   Rhea 21083; KEGG R00177; MetaNetX MNXR101407

27. S-adenosyl-L-methionine:S-adenosyl-L-methionine 3-amino-3-carboxypropyltransferase (AMTH3A3CPT)
   3 S-Adenosyl-L-methionine <=> 3 5-Methylthioadenosine + 4 H+ + Nicotianamine  (cytoplasm)
   Genes: KPK_RS06665 or KPK_RS08445 or WP_041165427.1 or WP_012542682.1

28. methionine g lyase (METGL), EC 4.4.1.11
   H2O + L-methionine => 2-Oxobutanoate + Methanethiol + Ammonium  (cytoplasm)
   Genes: KPK_RS08965
   MetaNetX MNXR83302

29. L-methionine methanethiol-lyase (METML)
   L-methionine <=> 2-Aminobut-2-enoate + Methanethiol  (cytoplasm)
   Genes: KPK_RS08965

30. L-methionine-S-oxide reductase, reversible (METSOXR1r), EC 1.8.4.13, 1.8.4.14
   L-Methionine Sulfoxide + Reduced thioredoxin <=> H2O + L-methionine + Oxidized thioredoxin  (cytoplasm)
   Genes: KPK_RS23920
   MetaNetX MNXR83306

31. Methionine Synthase (METS), EC 2.1.1.13
   5-Methyltetrahydrofolate + L-homocysteine => H+ + L-methionine + 5,6,7,8-Tetrahydrofolate  (cytoplasm)
   Genes: 507522.6.5152.peg
   Rhea 11175; KEGG R00946; MetaNetX MNXR101481

32. 5 methyltetrahydropteroyltriglutamate homocysteine S methyltransferase (MTHPTGHM), EC 2.1.1.14
   5 Methyltetrahydropteroyltri L glutamate + L-homocysteine => L-methionine + Tetrahydropteroyltri L glutamate  (cytoplasm)
   Genes: 507522.6.2273_18.peg or 507522.6.2845_20.peg or 507522.6.5217_18.peg
   MetaNetX MNXR7613

33. 3-Mercaptolactate:NAD+ Oxidoreductase (MCLOR), EC 1.1.1.27
   3-Mercaptolactate + NAD+ <=> H+ + 3-mercaptopyruvate + NADH  (cytoplasm)
   Genes: KPK_RS10435 or KPK_RS00720 or KPK_RS13120 or WP_012541768.1
   MetaNetX MNXR69411

34. 3-Mercaptopyruvate Sulfurtransferase (MCPST), EC 2.8.1.2
   hydrogen cyanide + 3-mercaptopyruvate => H+ + Pyruvate + thiocyanate  (cytoplasm)
   Genes: KPK_RS17875 or WP_012542400.1
   KEGG R03106; MetaNetX MNXR101422

35. homoserine O-succinyltransferase (HSST), EC 2.3.1.46
   L-homoserine + Succinyl-CoA => CoA + O-Succinyl-L-homoserine  (cytoplasm)
   Genes: 507522.6.5157.peg
   MetaNetX MNXR3051

36. RE3009C
   Phosphoadenosine phosphosulfate + Reduced thioredoxin => 2 H+ + adenosine 3,5-bismonophosphate(4-) + Sulfite + Oxidized thioredoxin  (cytoplasm)
   Genes: (KPK_RS04860 and unknown gene) or WP_012542324.1 or WP_012541852.1
   MetaNetX MNXR83571

37. Serine acetyltransferase (EC 2.3.1.30) (SERATi)
   Acetyl-CoA + L-serine => O-Acetyl-L-serine + CoA  (cytoplasm)
   Genes: 507522.6.1894_1.peg or 507522.6.369_1.peg
   MetaNetX MNXR4808

38. L-Serine Ammonia-Lyase Ec:4.3.1.17 (r0060)
   L-serine => Ammonium + Pyruvate  (cytoplasm)
   Genes: (KPK_RS04745 or KPK_RS09435) and (KPK_RS09435 or KPK_RS04745)
   MetaNetX MNXR84190

Genes: KPK_RS10385, WP_012543230.1, WP_008804453.1, KPK_RS25415, WP_012541120.1, KPK_RS08300, WP_012542485.1, KPK_RS20720, WP_008805335.1, KPK_RS15885, KPK_RS21625, WP_012541762.1, KPK_RS13045, KPK_RS06665, KPK_RS08445, WP_041165427.1, WP_012542682.1, KPK_RS03435, WP_008806499.1, KPK_RS03365, WP_012540555.1, 507522.6.1535_7.peg, 507522.6.1543_5.peg, 507522.6.1895_5.peg, 507522.6.4230_7.peg, 507522.6.919_8.peg, WP_012543244.1, 507522.6.903_18.peg, KPK_RS18645, KPK_RS18640, 507522.6.4330.peg, KPK_RS20760, WP_008805330.1, KPK_RS17875, WP_012542400.1, 507522.6.5157.peg, KPK_RS10435, KPK_RS00720, KPK_RS13120, WP_012541768.1, KPK_RS03565, 507522.6.5295.peg, KPK_RS08965, 507522.6.5152.peg, KPK_RS23920, 507522.6.2273_18.peg, 507522.6.2845_20.peg, 507522.6.5217_18.peg, KPK_RS04860, WP_012542324.1, WP_012541852.1, KPK_RS05375, WP_002914351.1, 507522.6.1894_1.peg, 507522.6.369_1.peg, KPK_RS25860, WP_008807867.1, WP_012541518.1, KPK_RS11270, KPK_RS18635, KPK_RS04745, KPK_RS09435